One subsystem of blankName (saracardoso/Metabolic_Models), a genome-scale metabolic model of Homo sapiens: 94 reactions and 109 genes.

1. MAR00448, EC 2.7.1.30
   ATP + glycerol => ADP + H+ + sn-glycerol-3-phosphate  (mitochondria)
   Genes: GK5 or GK2 or GK or GK3
   Evidence: PMID 6316940

2. MAR00579, EC 2.3.1.15
   sn-glycerol-3-phosphate + acyl-CoA pool => CoA + 1-acylglycerol-3P pool  (mitochondria)
   Genes: GPAM or GPAT3 or GPAT4 or GPAT2
   Evidence: PMID 12573444, 17170135, 17389595

3. MAR00580, EC 2.3.1.51
   1-acylglycerol-3P pool + acyl-CoA pool => CoA + phosphatidate-CL pool  (mitochondria)
   Genes: ABHD5 or AGPAT4 or MBOAT2 or AGPAT5 or AGPAT3 or AGPAT2 or MBOAT1 or LCLAT1 or AGPAT1
   Evidence: PMID 16620771

4. MAR00581, EC 2.7.7.41
   CTP + H+ + phosphatidate-CL pool => CDP-diacylglycerol-CL pool + PPi  (mitochondria)
   Genes: CDS2 or CDS1
   Evidence: PMID 1330695, 9115637

5. MAR00582, EC 2.7.8.5
   CDP-diacylglycerol-CL pool + sn-glycerol-3-phosphate => CMP + H+ + PGP-CL pool  (mitochondria)
   Genes: PGS1
   Evidence: PMID 10799718, 12531542, 566612

6. MAR00584, EC 3.1.3.27
   H2O + PGP-CL pool => PG-CL pool + Pi  (mitochondria)
   Evidence: PMID 10799718, 12531542, 566612

7. MAR00586, EC 2.7.8.-
   CDP-diacylglycerol-CL pool + PG-CL pool => CL pool + CMP + H+  (mitochondria)
   Genes: CRLS1
   Evidence: PMID 10799718, 12531542, 1550861, 566612, 7833797

8. MAR00481, EC 1.1.1.8
   DHAP + H+ + NADH => NAD+ + sn-glycerol-3-phosphate  (peroxisome)
   Genes: GPD1L or GPD1
   Evidence: PMID 17045662, 7772607

9. MAR00589, EC 2.3.1.51
   1-acylglycerol-3P pool + acyl-CoA pool => CoA + phosphatidate-LD-PC pool  (cytosol)
   Genes: ABHD5 or AGPAT4 or MBOAT2 or AGPAT5 or AGPAT3 or AGPAT2 or MBOAT1 or LCLAT1 or AGPAT1
   Evidence: PMID 16620771 Closed in the default model.

10. MAR00597, EC 3.1.3.4
   H2O + phosphatidate-LD-PC pool => 1,2-diacylglycerol-LD-PC pool + Pi  (cytosol)
   Genes: PLPP1 or LPIN2 or PLPPR2 or PLPPR4 or PLPPR3 or LPIN3 or LPIN1 or PLPP2 or PLPP5 or PLPP3 or PLPP4
   Evidence: PMID 8403799, 9370313 Closed in the default model.

11. MAR00625, EC 2.7.8.2
   1,2-diacylglycerol-LD-PC pool + CDP-choline => CMP + H+ + PC-LD pool  (cytosol)
   Genes: CHPT1 or CEPT1
   Evidence: PMID 3029085, 6295501

12. MAR00623, EC 2.7.8.29
   PC-LD pool + serine => choline + PS-LD pool  (cytosol)
   Genes: PTDSS1
   Evidence: PMID 10718344, 10600531

13. MAR00636, EC 2.7.1.32
   ATP + choline => ADP + H+ + phosphocholine  (cytosol)
   Genes: CHKB or CHKA
   Evidence: PMID 11964179, 1618328, 199433, 9370318

14. MAR00638, EC 2.7.7.15
   CTP + H+ + phosphocholine => CDP-choline + PPi  (cytosol)
   Genes: PCYT1B or PCYT1A
   Evidence: PMID 10480912, 2557076, 8385107, 9593753

15. MAR00468, EC 2.7.8.2
   1,2-diacylglycerol-bile-PC pool + CDP-choline => bile-PC pool + CMP + H+  (cytosol)
   Genes: CHPT1 or CEPT1
   Evidence: PMID 3029085, 6295501

16. MAR08424, EC 3.1.3.75
   H2O + phosphocholine => choline + Pi  (cytosol)
   Genes: PHOSPHO1 Closed in the default model.

17. MAR00640, EC 2.3.1.6
   acetyl-CoA + choline => acetylcholine + CoA  (cytosol)
   Genes: CHAT Closed in the default model.

18. MAR00641, EC 3.1.1.7, 3.1.1.8
   acetylcholine + H2O => acetate + choline + H+  (cytosol)
   Genes: ACHE or BCHE Closed in the default model.

19. MAR00627, EC 4.1.1.65
   H+ + PS-LD pool => CO2 + PE-LD pool  (cytosol)
   Genes: PISD

20. MAR00622, EC 2.7.8.29
   PE-LD pool + serine => ethanolamine + PS-LD pool  (cytosol)
   Genes: PTDSS2
   Evidence: PMID 15052332

21. MAR00647, EC 4.3.1.7
   ethanolamine => acetaldehyde + H+ + NH3  (cytosol) Closed in the default model.

22. MAR00648, EC 2.7.1.82
   ATP + ethanolamine => ADP + ethanolamine-phosphate + H+  (cytosol)
   Genes: CHKB or CHKA or ETNK1 or ETNK2
   Evidence: PMID 216713, 9370318

23. MAR00649, EC 3.1.3.75
   ethanolamine-phosphate + H2O => ethanolamine + Pi  (cytosol)
   Genes: PHOSPHO1
   Evidence: PMID 14983068 Closed in the default model.

24. MAR00651, EC 2.7.7.14
   CTP + ethanolamine-phosphate + H+ => CDP-ethanolamine + PPi  (cytosol)
   Genes: PCYT2
   Evidence: PMID 8385107

25. MAR00614, EC 2.7.8.1
   1,2-diacylglycerol-LD-PE pool + CDP-ethanolamine => CMP + H+ + PE-LD pool  (cytosol)
   Genes: CEPT1 or SELENOI
   Evidence: PMID 17132865

26. MAR00642, EC 3.1.4.4
   H2O + PE-LD pool => ethanolamine + H+ + phosphatidate-LD-PE pool  (cytosol)
   Genes: PLD1 or PLD3 or PLD2 or PLD4
   Evidence: PMID 1869526 Closed in the default model.

27. MAR00598, EC 3.1.3.4
   H2O + phosphatidate-LD-PE pool => 1,2-diacylglycerol-LD-PE pool + Pi  (cytosol)
   Genes: PLPP1 or LPIN2 or PLPPR2 or PLPPR4 or PLPPR3 or LPIN3 or LPIN1 or PLPP2 or PLPP5 or PLPP3 or PLPP4
   Evidence: PMID 8403799, 9370313

28. MAR00643, EC 3.1.1.4
   H2O + PE-LD pool => 1-acyl-PE pool + H+ + fatty acid pool  (cytosol)
   Genes: PLA2G10 or PLA2G3 or PLA2G4C or PLA2G4A or PLA2G2D or PLA2G12A or PLA2G5 or PLA2G12B or PLA2G2F or PLA2G4D or PLB1 or PLA2G4F or JMJD7-PLA2G4B or PLA2G1B or PLAAT3 or PLA2G6 or PLA2G2C or PLA2G4E or PLA2G2A or PLA2G2E or PLA2G4B

29. MAR00644, EC 2.3.1.23
   1-acyl-PE pool + acyl-CoA pool => CoA + PE-LD pool  (cytosol)
   Genes: LPCAT2 or LPCAT3 or LPCAT1 or LPCAT4 Closed in the default model.

30. MAR00653, EC 2.1.1.17
   PE-LD pool + SAM => H+ + PE-NME-LD pool + SAH  (cytosol)
   Genes: PEMT

31. MAR00654, EC 2.1.1.17
   PE-NME-LD pool + SAM => H+ + PPE-NME2-LD pool + SAH  (cytosol)
   Genes: PEMT
   Evidence: PMID 12431977

32. MAR00657, EC 2.1.1.17
   PPE-NME2-LD pool + SAM => H+ + PC-LD pool + SAH  (cytosol)
   Genes: PEMT
   Evidence: PMID 12431977

33. MAR00629, EC 3.1.4.4
   H2O + PC-LD pool => choline + H+ + phosphatidate-LD-PC pool  (cytosol)
   Genes: PLD1 or PLD3 or PLD2 or PLD4 or PLD6
   Evidence: PMID 10425394, 10818442, 1869526 Closed in the default model.

34. MAR00630, EC 3.1.1.4
   H2O + PC-LD pool => 2-lysolecithin pool + H+ + fatty acid pool  (cytosol)
   Genes: PLA2G10 or PLA2G3 or PLA2G4C or PLA2G4A or PLA2G2D or PLA2G12A or PLA2G5 or PLA2G12B or PLA2G2F or PLA2G4D or PLB1 or PLA2G4F or JMJD7-PLA2G4B or PLA2G1B or PLAAT3 or PLA2G6 or PLA2G2C or PLA2G4E or PLA2G2A or PLA2G2E or PLA2G4B
   Evidence: PMID 11275266, 14744027, 7356635 Closed in the default model.

35. MAR00632, EC 2.3.1.23
   2-lysolecithin pool + acyl-CoA pool => CoA + PC-LD pool  (cytosol)
   Genes: LPCAT2 or LPCAT3 or LPCAT1 or LPCAT4

36. MAR00634, EC 2.3.1.43
   cholesterol + PC-LD pool => 2-lysolecithin pool + cholesterol-ester pool  (cytosol)
   Genes: LCAT
   Evidence: PMID 4335615, 4340992, 9829992 Closed in the default model.

37. MAR00633, EC 3.1.1.5
   2-lysolecithin pool + H2O => H+ + sn-glycerol-3-PC + fatty acid pool  (cytosol)
   Genes: LYPLA2 or PNPLA6 or PLA2G15 or LGALS13 or CLC or PLA2G4A or LYPLA1 or PNPLA7 or PNPLA8 or PLB1 or ASPG or CLCF1 Closed in the default model.

38. MAR00635, EC 3.1.4.2
   H2O + sn-glycerol-3-PC => choline + H+ + sn-glycerol-3-phosphate  (cytosol)
   Genes: GPCPD1

39. MAR00483, EC 1.1.5.3
   sn-glycerol-3-phosphate [cytosol] + ubiquinone [mitochondria] => DHAP [cytosol] + ubiquinol [mitochondria]
   Genes: GPD2
   Evidence: PMID 11955283, 2115809, 2923620, 3338458, 340460, 8401296, 8549872, 8579375, 9171333, 9244403, 9559543

40. MAR00478, EC 1.1.1.94
   DHAP + H+ + NADPH => NADP+ + sn-glycerol-3-phosphate  (cytosol)
   Genes: GPD1
   Evidence: PMID 16460752 Closed in the default model.

41. MAR00482, EC 1.1.5.3
   FAD + sn-glycerol-3-phosphate => DHAP + FADH2  (cytosol)
   Genes: GPD2

42. MAR00479, EC 1.1.1.8
   DHAP + H+ + NADH => NAD+ + sn-glycerol-3-phosphate  (cytosol)
   Genes: GPD1L or GPD1
   Evidence: PMID 17045662, 7772607 Closed in the default model.

43. Phosphatidyl-CMP: Glycerophosphate Phosphatidyltransferase, EC 2.7.8.11
   sn-glycerol-3-phosphate + CDP-diacylglycerol-CL pool => CMP + H+ + PGP-CL pool  (cytosol)
   Genes: PGS1
   Evidence: PMID 10799718

44. Phosphatidylglycerol Phosphate Phosphatase (Homo Sapiens), EC 3.1.3.27
   H2O + PGP-CL pool => Pi + PG-CL pool  (cytosol)
   Genes: PTPMT1
   Evidence: PMID 10799718

45. Cardiolipin Synthase (Homo Sapiens), EC 2.3.1.21
   PG-CL pool + CDP-diacylglycerol-CL pool => CL pool + CMP + H+  (cytosol)
   Genes: CRLS1
   Evidence: PMID 10799718

46. MAR09805, EC 3.1.4.38
   H2O + sn-glycerol-3-PC => glycerol + H+ + phosphocholine  (cytosol)
   Genes: ENPP6

47. MAR00450, EC 2.7.1.30
   ATP + glycerol => ADP + H+ + sn-glycerol-3-phosphate  (cytosol)
   Genes: GK5 or GK2 or GK or GK3
   Evidence: PMID 15845384, 6316940

48. Glycerophosphocholine Phosphodiesterase, EC 3.1.4.2
   H2O + sn-glycerol-3-PC => choline + H+ + Glycerol 2-Phosphate  (cytosol)
   Genes: GPCPD1
   Evidence: PMID 182119, 3829393

49. MAR07597
   alkyl-glycerone-3-phosphate + 2 H+ + NADPH + fatty acid pool => 2-acyl-1-alkyl-sn-glycero-3-phosphate + H2O + NADP+  (cytosol)

50. MAR00645, EC 3.1.1.5
   1-acyl-PE pool + H2O => H+ + sn-glycerol-3-PE + fatty acid pool  (cytosol)
   Genes: LYPLA2 or PNPLA6 or PLA2G15 or LGALS13 or CLC or PLA2G4A or LYPLA1 or PNPLA7 or PNPLA8 or PLB1 or ASPG or CLCF1

51. MAR00646, EC 3.1.4.2
   H2O + sn-glycerol-3-PE => ethanolamine + H+ + sn-glycerol-3-phosphate  (cytosol)
   Genes: GPCPD1

52. MAR00615, EC 2.7.8.1
   1,2-diacylglycerol-LD-PS pool + CDP-ethanolamine => CMP + H+ + PE-PS-LD pool  (cytosol)
   Genes: CEPT1 or SELENOI
   Evidence: PMID 17132865

53. MAR00616, EC 4.1.1.65
   CO2 + PE-PS-LD pool => H+ + PS-LD pool  (cytosol)
   Genes: PISD
   Evidence: PMID 15052332, 6859873, 9211308

54. MAR00660, EC 3.1.4.4
   H2O + PS-LD pool => H+ + phosphatidate-LD-PS pool + serine  (cytosol)
   Genes: PLD1 or PLD3 or PLD2 or PLD4
   Evidence: PMID 11182251 Closed in the default model.

55. MAR00599, EC 3.1.3.4
   H2O + phosphatidate-LD-PS pool => 1,2-diacylglycerol-LD-PS pool + Pi  (cytosol)
   Genes: PLPP1 or LPIN2 or PLPPR2 or PLPPR4 or PLPPR3 or LPIN3 or LPIN1 or PLPP2 or PLPP5 or PLPP3 or PLPP4
   Evidence: PMID 8403799, 9370313

56. MAR04627, EC 2.1.1.103
   ethanolamine-phosphate + SAM => H+ + N-methylethanolamine-phosphate + SAH  (cytosol)
   Genes: CYP27A1
   Evidence: PMID 2403362 Closed in the default model.

57. MAR04838, EC 2.1.1.103
   N-methylethanolamine-phosphate + SAM => 2 H+ + phosphodimethylethanolamine + SAH  (cytosol)
   Genes: CYP27A1
   Evidence: PMID 2403362 Closed in the default model.

58. MAR04839, EC 2.1.1.103
   phosphodimethylethanolamine + SAM => phosphocholine + SAH  (cytosol)
   Genes: CYP27A1
   Evidence: PMID 2403362 Closed in the default model.

59. MAR00590, EC 2.3.1.51
   1-acylglycerol-3P pool + acyl-CoA pool => CoA + phosphatidate-LD-PE pool  (cytosol)
   Genes: ABHD5 or AGPAT4 or MBOAT2 or AGPAT5 or AGPAT3 or AGPAT2 or MBOAT1 or LCLAT1 or AGPAT1
   Evidence: PMID 16620771 Closed in the default model.

60. MAR00591, EC 2.3.1.51
   1-acylglycerol-3P pool + acyl-CoA pool => CoA + phosphatidate-LD-PS pool  (cytosol)
   Genes: ABHD5 or AGPAT4 or MBOAT2 or AGPAT5 or AGPAT3 or AGPAT2 or MBOAT1 or LCLAT1 or AGPAT1
   Evidence: PMID 16620771

61. MAR00592, EC 2.3.1.51
   1-acylglycerol-3P pool + acyl-CoA pool => CoA + phosphatidate-LD-PI pool  (cytosol)
   Genes: ABHD5 or AGPAT4 or MBOAT2 or AGPAT5 or AGPAT3 or AGPAT2 or MBOAT1 or LCLAT1 or AGPAT1
   Evidence: PMID 16620771

62. MAR00600, EC 3.1.3.4
   H2O + phosphatidate-LD-PI pool => 1,2-diacylglycerol-LD-PI pool + Pi  (cytosol)
   Genes: PLPP1 or LPIN2 or PLPPR2 or PLPPR4 or PLPPR3 or LPIN3 or LPIN1 or PLPP2 or PLPP5 or PLPP3 or PLPP4
   Evidence: PMID 8403799, 9370313 Closed in the default model.

63. MAR00607, EC 2.7.7.41
   CDP-diacylglycerol-LD-PI pool + PPi <=> CTP + H+ + phosphatidate-LD-PI pool  (cytosol)
   Genes: CDS2 or CDS1
   Evidence: PMID 1330695, 9370329

64. Phosphatidate Cytidylyltransferase, EC 2.7.7.41
   CTP + H+ + phosphatidate-LD-PI pool => CDP-diacylglycerol-LD-PI pool + PPi  (cytosol)
   Genes: CDS2 or CDS1

65. MAR00610, EC 2.7.8.11
   CDP-diacylglycerol-LD-PI pool + inositol => CMP + H+ + PI pool  (cytosol)
   Genes: CDIPT
   Evidence: PMID 9370331

66. MAR00593, EC 2.3.1.51
   1-acylglycerol-3P pool + acyl-CoA pool => CoA + phosphatidate-LD-SM pool  (cytosol)
   Genes: ABHD5 or AGPAT4 or MBOAT2 or AGPAT5 or AGPAT3 or AGPAT2 or MBOAT1 or LCLAT1 or AGPAT1
   Evidence: PMID 16620771

67. MAR00601, EC 3.1.3.4
   H2O + phosphatidate-LD-SM pool => 1,2-diacylglycerol-LD-SM pool + Pi  (cytosol)
   Genes: PLPP1 or LPIN2 or PLPPR2 or PLPPR4 or PLPPR3 or LPIN3 or LPIN1 or PLPP2 or PLPP5 or PLPP3 or PLPP4
   Evidence: PMID 8403799, 9370313

68. MAR00594, EC 2.3.1.51
   1-acylglycerol-3P-bile-PC pool + acyl-CoA-bile-PC pool => CoA + phosphatidate-bile-PC pool  (cytosol)
   Genes: ABHD5 or AGPAT4 or MBOAT2 or AGPAT5 or AGPAT3 or AGPAT2 or MBOAT1 or LCLAT1 or AGPAT1
   Evidence: PMID 16620771

69. MAR00602, EC 3.1.3.4
   H2O + phosphatidate-bile-PC pool => 1,2-diacylglycerol-bile-PC pool + Pi  (cytosol)
   Genes: PLPP1 or LPIN2 or PLPPR2 or PLPPR4 or PLPPR3 or LPIN3 or LPIN1 or PLPP2 or PLPP5 or PLPP3 or PLPP4
   Evidence: PMID 15258914, 17463059

70. MAR00613, EC 2.7.8.11
   CDP-diacylglycerol-LD-PI pool + inositol => CMP + H+ + PI pool  (endoplasmic reticulum)
   Genes: CDIPT
   Evidence: PMID 9370331

71. MAR07591, EC 1.1.1.2
   NADP+ + 1-acylglycerol-3P pool <=> acylglycerone-phosphate + H+ + NADPH  (cytosol)
   Genes: AKR1A1
   Evidence: PMID 7669785

72. MAR07594, EC 2.5.1.26
   acylglycerone-phosphate + Hydroxy Alkyl Chain => alkyl-glycerone-3-phosphate + H+ + fatty acid pool  (peroxisome)
   Genes: AGPS

73. MAR07612, EC 3.1.1.47
   2-acetyl-1-alkyl-sn-glycero-3-phosphocholine + H2O => 1-organyl-2-lyso-sn-glycero-3-phosphocholine + acetate + H+  (extracellular)
   Genes: PLA2G7 Closed in the default model.

74. MAR07755, EC 2.7.1.29
   ATP + glycerone => ADP + DHAP + H+  (extracellular)
   Genes: TKFC

75. MAR08362, EC 2.3.1.6
   acetylcholine + CoA => acetyl-CoA + choline  (nucleus)
   Genes: CHAT Closed in the default model.

76. MAR08421, EC 3.1.1.7, 3.1.1.8
   acetylcholine + H2O => acetate + choline + H+  (extracellular)
   Genes: ACHE or BCHE Closed in the default model.

77. MAR08519, EC 3.1.1.47
   2-acetyl-1-alkyl-sn-glycero-3-phosphocholine + H2O => 1-alkyl-2-lysoglycerol-3-phosphocholine + acetate + H+  (extracellular)
   Genes: PLA2G7 Closed in the default model.

78. MAR08522
   1-radyl-2-acyl-sn-glycero-3-phosphocholine + H2O => 1-alkyl-2-lysoglycerol-3-phosphocholine + H+ + fatty acid pool  (cytosol)

79. MAR08521
   1-alkyl-2-lysoglycerol-3-phosphocholine + acetyl-CoA => 2-acetyl-1-alkyl-sn-glycero-3-phosphocholine + CoA  (cytosol)
   Genes: LPCAT2 or LPCAT1 or LPCAT4 Closed in the default model.

80. MAR07611, EC 3.1.1.47
   2-acetyl-1-alkyl-sn-glycero-3-phosphocholine + H2O => 1-organyl-2-lyso-sn-glycero-3-phosphocholine + acetate + H+  (cytosol)
   Genes: PAFAH1B1 or PAFAH1B3 or PAFAH2 or ASPG or PAFAH1B2 Closed in the default model.

81. MAR07613, EC 2.3.1.67
   1-organyl-2-lyso-sn-glycero-3-phosphocholine + acetyl-CoA => 2-acetyl-1-alkyl-sn-glycero-3-phosphocholine + CoA  (cytosol)
   Genes: LPCAT2 or LPCAT1 Closed in the default model.

82. MAR08518, EC 3.1.1.47
   2-acetyl-1-alkyl-sn-glycero-3-phosphocholine + H2O => 1-alkyl-2-lysoglycerol-3-phosphocholine + acetate + H+  (cytosol)
   Genes: PAFAH1B1 or PAFAH1B3 or PAFAH2 or ASPG or PAFAH1B2 Closed in the default model.

83. RE3378C, EC 1.14.14.1
   1-alkyl-2-lysoglycerol-3-phosphocholine + H2O => choline + H+ + 1-Alkyl-Sn-Glycerol 3-Phosphate  (cytosol) Closed in the default model.

84. RE3039C
   acetyl-CoA + 1-Alkyl-Sn-Glycerol 3-Phosphate <=> CoA + 1-Alkyl-2-Acetyl-Sn-Glycerol 3-Phosphate  (cytosol)

85. Alkylacetylglycerophosphatase, EC 3.1.3.59
   H2O + 1-Alkyl-2-Acetyl-Sn-Glycerol 3-Phosphate <=> 1-alkyl-2-acetyl-sn-glycerol + Pi  (cytosol)
   Evidence: PMID 8786821

86. MAR08523, EC 3.1.4.4
   H2O + PC-LD pool => choline + H+ + phosphatidate-LD-PC pool  (Golgi apparatus)
   Genes: PLD1 or PLD3 or PLD2 or PLD4 Closed in the default model.

87. Phosphatidate Cytidylyltransferase, EC 2.7.7.41
   CTP + H+ + phosphatidate-LD-PI pool => PPi + CDP-diacylglycerol-LD-PI pool  (mitochondria)
   Genes: CDS2 or CDS1

88. Diacylglycerol Phosphate Kinase (Homo Sapiens), EC 2.7.1.107
   1,2-diacylglycerol-LD-TAG pool + ATP => ADP + H+ + phosphatidate-LD-TAG pool  (nucleus)
   Genes: DGKZ or DGKI Closed in the default model.

89. Phosphatidylethanolamine N-Methyltransferase, EC 2.1.1.17
   PE-LD pool + 3 SAM => 3 H+ + PC-LD pool + 3 SAH  (endoplasmic reticulum)
   Genes: PEMT
   Evidence: PMID 9989271

90. MAR08525, EC 3.1.4.4
   H2O + PC-LD pool => choline + H+ + phosphatidate-LD-PC pool  (endoplasmic reticulum)
   Genes: PLD1 or PLD3 or PLD2 or PLD4 Closed in the default model.

91. Phosphatidylserine Decarboxylase, EC 4.1.1.65
   H+ + PS-LD pool => CO2 + PE-LD pool  (mitochondria)
   Genes: PISD
   Evidence: PMID 15052331, 9370338

92. Phosphatidylethanolamine N-Methyltransferase, EC 2.1.1.17
   PE-LD pool + 3 SAM => 3 H+ + 3 SAH + PC-LD pool  (mitochondria)
   Genes: PEMT
   Evidence: PMID 9989271

93. Choline Phosphatase, EC 3.1.4.4
   H2O + PC-LD pool => choline + H+ + phosphatidate-LD-PC pool  (mitochondria)
   Genes: PLD1
   Evidence: PMID 11481335, 8530346 Closed in the default model.

94. Alcohol Dehydrogenase (NADP+), EC 1.1.1.2
   alkyl-glycerone-3-phosphate + H+ + NADPH => NADP+ + 1-Alkyl-Sn-Glycerol 3-Phosphate  (cytosol)
   Genes: AKR1A1
   Evidence: PMID 3615425

Subsystem: Glycerophospholipid metabolism